Cardiolipin Biosynthesis CL(18:1(11Z)/18:2(9Z,12Z)/22:5(7Z,10Z,13Z,16Z,19Z)/22:5(4Z,7Z,10Z,13Z,16Z)) (SMP0070605, PW071621)

Organism: Mus musculus
Category: Metabolic

Summary
Cardiolipin (CL) is an important component of the inner mitochondrial membrane where it constitutes about 20% of the total lipid composition. It is essential for the optimal function of numerous enzymes that are involved in mitochondrial energy metabolism (Wikipedia). Cardiolipin biosynthesis occurs mainly in the mitochondria, but there also exists an alternative synthesis route for CDP-diacylglycerol that takes place in the endoplasmic reticulum. This second route may supplement this pathway. All membrane-localized enzymes are coloured dark green in the image. First, dihydroxyacetone phosphate (or glycerone phosphate) from glycolysis is used by the cytosolic enzyme glycerol-3-phosphate dehydrogenase [NAD(+)] to synthesize sn-glycerol 3-phosphate. Second, the mitochondrial outer membrane enzyme glycerol-3-phosphate acyltransferase esterifies an acyl-group to the sn-1 position of sn-glycerol 3-phosphate to form 1-acyl-sn-glycerol 3-phosphate (lysophosphatidic acid or LPA). Third, the enzyme 1-acyl-sn-glycerol-3-phosphate acyltransferase converts LPA into phosphatidic acid (PA or 1,2-diacyl-sn-glycerol 3-phosphate) by esterifying an acyl-group to the sn-2 position of the glycerol backbone. PA is then transferred to the inner mitochondrial membrane to continue cardiolipin synthesis. Fourth, magnesium-dependent phosphatidate cytidylyltransferase catalyzes the conversion of PA into CDP-diacylglycerol. Fifth, CDP-diacylglycerol--glycerol-3-phosphate 3-phosphatidyltransferase synthesizes phosphatidylglycerophosphate (PGP). Sixth, phosphatidylglycerophosphatase and protein-tyrosine phosphatase dephosphorylates PGP to form phosphatidylglycerol (PG). Last, cardiolipin synthase catalyzes the synthesis of cardiolipin by transferring a phosphatidyl group from a second CDP-diacylglycerol to PG. It requires a divalent metal cation cofactor.

Proteins
Glycerol-3-phosphate acyltransferase 1, mitochondrial (Gpam, Q61586); Phosphatidylglycerophosphatase and protein-tyrosine phosphatase 1 (Ptpmt1, Q66GT5); CDP-diacylglycerol--glycerol-3-phosphate 3-phosphatidyltransferase, mitochondrial (Pgs1, Q8BHF7); Phosphatidate cytidylyltransferase 2 (Cds2, Q99L43); 1-acyl-sn-glycerol-3-phosphate acyltransferase epsilon (Agpat5, Q9D1E8); Cardiolipin synthase (CMP-forming) (Crls1, Q80ZM8); Glycerol-3-phosphate dehydrogenase [NAD(+)], cytoplasmic (Gpd1, P13707)

Metabolites
CDP-DG(18:1(11Z)/18:2(9Z,12Z)); CDP-DG(22:5(7Z,10Z,13Z,16Z,19Z)/22:5(4Z,7Z,10Z,13Z,16Z)); CL(18:1(11Z)/18:2(9Z,12Z)/22:5(7Z,10Z,13Z,16Z,19Z)/22:5(4Z,7Z,10Z,13Z,16Z)); Coenzyme A; Cytidine monophosphate; Cytidine triphosphate; Dihydroxyacetone phosphate; Glycerol 3-phosphate; Hydrogen Ion; LPA(18:1(11Z)/0:0); Linoleoyl-CoA; NAD; NADH; PA(18:1(11Z)/18:2(9Z,12Z)); PG(18:1(11Z)/18:2(9Z,12Z)); PGP(18:1(11Z)/18:2(9Z,12Z)); Phosphate; Pyrophosphate; Water; cis-Vaccenoyl-CoA

Reactions and transport
1. NADH + Dihydroxyacetone phosphate + Hydrogen Ion => NAD + Glycerol 3-phosphate; catalyst: Glycerol-3-phosphate dehydrogenase [NAD(+)], cytoplasmic (Gpd1)
2. Glycerol 3-phosphate + cis-Vaccenoyl-CoA => Coenzyme A + LPA(18:1(11Z)/0:0); catalyst: Glycerol-3-phosphate acyltransferase 1, mitochondrial (Gpam)
3. Linoleoyl-CoA + LPA(18:1(11Z)/0:0) => Coenzyme A + PA(18:1(11Z)/18:2(9Z,12Z)); catalyst: 1-acyl-sn-glycerol-3-phosphate acyltransferase epsilon (Agpat5)
4. Transport: PA(18:1(11Z)/18:2(9Z,12Z)) [Mitochondrial Outer Membrane] => PA(18:1(11Z)/18:2(9Z,12Z)) [Mitochondrial Inner Membrane]
5. PA(18:1(11Z)/18:2(9Z,12Z)) + Cytidine triphosphate => CDP-DG(18:1(11Z)/18:2(9Z,12Z)) + Pyrophosphate; catalyst: Phosphatidate cytidylyltransferase 2 (Cds2); EC 2.7.7.41
6. CDP-DG(18:1(11Z)/18:2(9Z,12Z)) + Glycerol 3-phosphate => Cytidine monophosphate + PGP(18:1(11Z)/18:2(9Z,12Z)); catalyst: CDP-diacylglycerol--glycerol-3-phosphate 3-phosphatidyltransferase, mitochondrial (Pgs1); EC 2.7.8.5
7. PGP(18:1(11Z)/18:2(9Z,12Z)) + Water => PG(18:1(11Z)/18:2(9Z,12Z)) + Phosphate; catalyst: Phosphatidylglycerophosphatase and protein-tyrosine phosphatase 1 (Ptpmt1)
8. CDP-DG(22:5(7Z,10Z,13Z,16Z,19Z)/22:5(4Z,7Z,10Z,13Z,16Z)) + PG(18:1(11Z)/18:2(9Z,12Z)) => Cytidine monophosphate + CL(18:1(11Z)/18:2(9Z,12Z)/22:5(7Z,10Z,13Z,16Z,19Z)/22:5(4Z,7Z,10Z,13Z,16Z)); catalyst: Cardiolipin synthase (CMP-forming) (Crls1)

Linked pathways
Glycolysis via Dihydroxyacetone phosphate